One subsystem of AGORA2 Streptococcus pneumoniae GA43380, a genome-scale metabolic model of Streptococcus pneumoniae GA43380, version 2.01: 9 reactions and 10 genes.

1. L-alanine dehydrogenase, EC 1.4.1.1
   L-alanine + Water + Nicotinamide adenine dinucleotide => proton + Nicotinamide adenine dinucleotide - reduced + Ammonium + Pyruvate  (cytosol)
   Genes: 760819.3.954.peg or 760819.3.955.peg or 760819.3.956.peg

2. Alanine Racemase, EC 5.1.1.1
   L-alanine <=> D-alanine  (cytosol)
   Genes: 760819.3.1595.peg

3. D-alanine--D-alanine ligase (EC 6.3.2.4)
   2 D-alanine + ATP => ADP + D-Alanyl-D-alanine + proton + hydrogenphosphate  (cytosol)

4. Argininosuccinate Lyase, EC 4.3.2.1
   N(omega)-(L-Arginino)succinate <=> L-arginine + Fumarate  (cytosol)
   Genes: 760819.3.64_25.peg

5. Argininosuccinate Synthase, EC 6.3.4.5
   L-aspartate + ATP + L-citrulline => AMP + N(omega)-(L-Arginino)succinate + proton + Diphosphate  (cytosol)
   Genes: 760819.3.121_23.peg

6. Asparagine Synthase (Glutamine-Hydrolysing), EC 6.3.5.4
   L-aspartate + ATP + L-glutamine + Water => AMP + L-asparagine + L-glutamate + proton + Diphosphate  (cytosol)
   Genes: 760819.3.155_11.peg

7. L-Asparagine Amidohydrolase / Cyanoamino Acid Metabolism / Nitrogen Metabolism Ec:3.5.1.1 Ec:3.5.1.38
   L-asparagine + Water => L-aspartate + Ammonium  (cytosol)
   Genes: 760819.3.1916_15.peg

8. asparagine synthetase, EC 6.3.1.1
   L-aspartate + ATP + Ammonium => AMP + L-asparagine + proton + Diphosphate  (cytosol)
   Genes: 760819.3.1888.peg

9. Aspartate Transaminase, EC 2.6.1.1
   2-Oxoglutarate + L-aspartate <=> L-glutamate + Oxaloacetate  (cytosol)
   Genes: 760819.3.871.peg

Subsystem: Alanine and aspartate metabolism